One subsystem of Gut microbiome atlas model msp_0080, a genome-scale metabolic model of Prevotellamassilia timonensis (metagenomic species pangenome msp_0080): 9 reactions.
The model file names no subsystems; reactions are grouped by the subsystem or pathway that their identifiers have in BiGG, VMH, KEGG or MetaCyc, so a group may be only a fragment of its pathway.

1. UDP-N-acetylmuramoyl-L-alanyl-D-glutamyl-L-lysine:alanyl-D-alanine, EC 6.3.2.10
   ATP + Ala-Ala + UDP-N-acetylmuramoyl-L-alanyl-D-glutamyl-L-lysine → ADP + Phosphate + H+ + UDP-N-acetylmuramoyl-L-alanyl-D-glutamyl-L-lysyl-D-alanyl-D-alanine  (cytosol)

2. UDP-N-acetylmuramoyl-L-alanyl-D-glutamyl-L-lysine:alanyl-D-alanine, EC 6.3.2.10
   ATP + Ala-Ala + UDP-N-acetylmuramoyl-L-alanyl-gamma-D-glutamyl-L-lysine → ADP + Phosphate + H+ + UDPMurAc(oyl-L-Ala-D-gamma-Glu-L-Lys-D-Ala-D-Ala)  (cytosol)

3. UDPMurAc(oyl-L-Ala-D-gamma-Glu-L-Lys-D-Ala-D-Ala):undecaprenyl-, EC 2.7.8.13
   Undecaprenylphosphate + UDPMurAc(oyl-L-Ala-D-gamma-Glu-L-Lys-D-Ala-D-Ala) ⇌ UMP + MurAc(oyl-L-Ala-D-gamma-Glu-L-Lys-D-Ala-D-Ala)-diphospho- undecaprenol  (cytosol)

4. UDPMurAc(oyl-L-Ala-D-gamma-Glu-L-Lys-D-Ala-D-Ala):undecaprenyl-, EC 2.7.8.13
   Undecaprenylphosphate + UDP-N-acetylmuramoyl-L-alanyl-D-glutamyl-6-carboxy-L-lysyl-D-alanyl- D-alanine ⇌ UMP + Undecaprenyl-diphospho-N-acetylmuramoyl-L-alanyl-D-glutamyl-meso-2-6-diaminopimeloyl-D-alanyl-D-alanine  (cytosol)

5. UDP-N-acetylglucosamine-N-acetylmuramyl-(pentapeptide)pyrophosphoryl-undecaprenol N-acetylglucosamine transferase, EC 2.4.1.227
   UDP-N-acetylglucosamine + Undecaprenyl-diphospho-N-acetylmuramoyl-L-alanyl-D-glutamyl-meso-2-6-diaminopimeloyl-D-alanyl-D-alanine ⇌ UDP + Undecaprenyl-diphospho-N-acetylmuramoyl--N-acetylglucosamine-L-ala-D-glu-meso-2-6-diaminopimeloyl-D-ala-D-ala  (cytosol)

6. UDP-N-acetylglucosamine-N-acetylmuramyl-(pentapeptide)pyrophosphoryl-undecaprenol N-acetylglucosamine transferase, EC 2.4.1.227
   UDP-N-acetylglucosamine + MurAc(oyl-L-Ala-D-gamma-Glu-L-Lys-D-Ala-D-Ala)-diphospho- undecaprenol ⇌ UDP + Undecaprenyl-diphospho-N-acetylmuramoyl-(N-acetylglucosamine)-L-alanyl-gamma-D-glutamyl-L-lysyl-D-alanyl-D-alanine  (cytosol)

7. Undecaprenyl-diphospho-N-acetylmuramoyl-(N-acetylglucosamine)-, EC 6.3.1.2
   ATP + NH3 + Undecaprenyl-diphospho-N-acetylmuramoyl-(N-acetylglucosamine)-L-alanyl-gamma-D-glutamyl-L-lysyl-D-alanyl-D-alanine → ADP + Phosphate + H+ + Undecaprenyl-diphospho-N-acetylmuramoyl-(N-acetylglucosamine)-L-alanyl-D-isoglutaminyl-L-lysyl-D-alanyl-D-alanine  (cytosol)

8. ATP:undecaprenol phosphotransferase, EC 2.7.1.66
   ATP + Undecaprenol → ADP + Undecaprenylphosphate  (cytosol)

9. Undecaprenyl-diphosphate phosphohydrolase, EC 3.6.1.27
   H2O + Bactoprenyl diphosphate → Phosphate + H+ + Undecaprenylphosphate  (cytosol)

Subsystem: Peptidoglycan biosynthesis